# Nicotinate and nicotinamide metabolism - Brachyspira pilosicoli B2904
KEGG pathway bpj00760
Organism: Brachyspira pilosicoli B2904 (Prokaryotes > Bacteria > Spirochaetota > Brachyspira)
Projected from a reference pathway through KEGG orthologs, so not all of it need apply to this organism.
Class: Metabolism > Metabolism of cofactors and vitamins

Reactions:
  Nicotinate D-ribonucleotide <=> Deamino-NAD+. ATP + Nicotinate D-ribonucleotide <=> Diphosphate + Deamino-NAD+ (R03005, EC 2.7.7.1, 2.7.7.18). Catalysed by nicotinate-nucleotide adenylyltransferase: nadD (B2904_orf1404); HTH-type transcriptional regulator, transcriptional repressor of NAD biosynthesis genes: B2904_orf2573.
  Deamino-NAD+ => NAD+. ATP + Deamino-NAD+ + L-Glutamine + H2O <=> AMP + Diphosphate + NAD+ + L-Glutamate (R00257, EC 6.3.5.1). Catalysed by NAD+ synthase (glutamine-hydrolysing): nadE (B2904_orf1212), nadE (B2904_orf1213).
  Nicotinate D-ribonucleotide <=> Nicotinate. Nicotinate D-ribonucleotide + Diphosphate + ADP + Orthophosphate <=> Nicotinate + 5-Phospho-alpha-D-ribose 1-diphosphate + ATP + H2O + H+ (R01724, EC 6.3.4.21). Catalysed by nicotinate phosphoribosyltransferase: pncB (B2904_orf2307).
  Nicotinate D-ribonucleotide => Nicotinate D-ribonucleoside. Nicotinate D-ribonucleotide + H2O <=> Nicotinate D-ribonucleoside + Orthophosphate (R03346, EC 3.1.3.5). Catalysed by 5'-nucleotidase: B2904_orf1128; 5'-nucleotidase / UDP-sugar diphosphatase: B2904_orf807.
  Nicotinate D-ribonucleoside <=> Nicotinate. Nicotinate D-ribonucleoside + Orthophosphate <=> Nicotinate + alpha-D-Ribose 1-phosphate + H+ (R02295, EC 2.4.2.1). Catalysed by purine-nucleoside phosphorylase: deoD (B2904_orf1129).
  Deamino-NAD+ => Nicotinate D-ribonucleotide. Deamino-NAD+ + H2O <=> AMP + Nicotinate D-ribonucleotide (R03004, EC 3.6.1.9). Catalysed by nucleoside triphosphate diphosphatase: B2904_orf914.
  Nicotinamide => Nicotinate. Nicotinamide + H2O <=> Nicotinate + Ammonia (R01268, EC 3.5.1.19). Catalysed by nicotinamidase/pyrazinamidase: B2904_orf1628.
  NAD+ => Nicotinamide D-ribonucleotide. NAD+ + H2O <=> AMP + Nicotinamide D-ribonucleotide (R00103, EC 3.6.1.9). Catalysed by nucleoside triphosphate diphosphatase: B2904_orf914.
  Nicotinamide D-ribonucleotide <=> NAD+. ATP + Nicotinamide D-ribonucleotide <=> Diphosphate + NAD+ (R00137, EC 2.7.7.1, 2.7.7.18). Catalysed by nicotinate-nucleotide adenylyltransferase: nadD; HTH-type transcriptional regulator, transcriptional repressor of NAD biosynthesis genes: B2904_orf2573.
  NAD+ => NADP+. ATP + NAD+ <=> ADP + NADP+ (R00104, EC 2.7.1.23). Catalysed by NAD+ kinase: B2904_orf1877.
  NAD+ => Nicotinamide. NAD+ + Histone N6-acetyl-L-lysine + H2O <=> Nicotinamide + Histone-L-lysine + O-Acetyl-ADP-ribose + H+ (R10633, EC 2.3.1.286). Catalysed by NAD-dependent protein deacetylase/lipoamidase: B2904_orf2654.
  NAD+ => Nicotinamide. NAD+ + Protein N6-acetyl-L-lysine + H2O <=> Nicotinamide + Protein lysine + O-Acetyl-ADP-ribose + H+ (R10634, EC 2.3.1.286). Catalysed by NAD-dependent protein deacetylase/lipoamidase: B2904_orf2654.
  Nicotinamide D-ribonucleotide => Nicotinate D-ribonucleotide. Nicotinamide D-ribonucleotide + H2O <=> Nicotinate D-ribonucleotide + Ammonia (R02322, EC 3.5.1.42). Catalysed by nicotinamide-nucleotide amidase: cinA (B2904_orf1754).
  Nicotinamide D-ribonucleotide => Nicotinamide-beta-riboside. Nicotinamide D-ribonucleotide + H2O <=> Nicotinamide-beta-riboside + Orthophosphate (R02323, EC 3.1.3.5). Catalysed by 5'-nucleotidase: B2904_orf1128; 5'-nucleotidase / UDP-sugar diphosphatase: B2904_orf807.
  Nicotinamide-beta-riboside <=> Nicotinamide. Nicotinamide-beta-riboside + Orthophosphate <=> Nicotinamide + alpha-D-Ribose 1-phosphate (R02294, EC 2.4.2.1). Catalysed by purine-nucleoside phosphorylase: deoD.
  Nicotinamide-beta-riboside => Nicotinamide D-ribonucleotide. ATP + Nicotinamide-beta-riboside <=> ADP + Nicotinamide D-ribonucleotide (R02324, EC 2.7.1.22). Catalysed by HTH-type transcriptional regulator, transcriptional repressor of NAD biosynthesis genes: B2904_orf2573.
